Transport, Inner Membrane in an organism or community that the file does not name
Subsystem of ModelinRefCondition_acg5sa_c (bgoli/cbmpy-dev), a genome-scale metabolic model of an organism or community that the file does not name. It holds 23 reactions.
The model file names no subsystems; reactions are grouped by the subsystem or pathway that their identifiers have in BiGG, VMH, KEGG or MetaCyc, so a group may be only a fragment of its pathway.

reaction | equation | compartment | EC | gene rule | PMID
Na+/glutamate symport (periplasm) | L-Glutamate [periplasm] + Sodium [periplasm] → L-Glutamate [cytosol] + Sodium [cytosol] | several | - | - | -
hydrogen transport | H2 [periplasm] ⇌ H2 [cytosol] | several | - | - | -
manganese (Mn+2) transport in via proton symport (periplasm) | H+ [periplasm] + Mn2+ [periplasm] → H+ [cytosol] + Mn2+ [cytosol] | several | - | - | -
Bicarbonate transport via ABC system (periplasm) | ATP [cytosol] + H2O [cytosol] + Bicarbonate [periplasm] → ADP [cytosol] + H+ [cytosol] + Bicarbonate [cytosol] + Phosphate [cytosol] | several | - | - | -
Bicarbonate transport (Na/HCO3 cotransport periplasme) | Sodium [periplasm] + Bicarbonate [periplasm] → Bicarbonate [cytosol] + Sodium [cytosol] | several | - | - | -
L-histidine transport via ABC system (periplasm) | ATP [cytosol] + H2O [cytosol] + L-Histidine [periplasm] → ADP [cytosol] + H+ [cytosol] + Phosphate [cytosol] + L-Histidine [cytosol] | several | 3.6.3.21 | - | -
putrescine transport in via proton symport | H+ [periplasm] + Putrescine [periplasm] → H+ [cytosol] + Putrescine [cytosol] | several | - | - | -
L-proline transport via ABC system (periplasm) | ATP [cytosol] + H2O [cytosol] + L-Proline [periplasm] → ADP [cytosol] + H+ [cytosol] + Phosphate [cytosol] + L-Proline [cytosol] | several | - | - | -
acetate reversible transport via proton symport (periplasm) | H+ [periplasm] + Acetate [periplasm] ⇌ H+ [cytosol] + Acetate [cytosol] | several | - | - | -
L-alanine transport via ABC system (periplasm) | ATP [cytosol] + H2O [cytosol] + L-Alanine [periplasm] → ADP [cytosol] + H+ [cytosol] + Phosphate [cytosol] + L-Alanine [cytosol] | several | - | - | -
D-glucose transport in via proton symport (periplasm) | H+ [periplasm] + D-Glucose [periplasm] ⇌ D-Glucose [cytosol] + H+ [cytosol] | several | - | - | -
putrescine transport via ABC system (periplasm) | ATP [cytosol] + H2O [cytosol] + Putrescine [periplasm] → ADP [cytosol] + H+ [cytosol] + Phosphate [cytosol] + Putrescine [cytosol] | several | 3.6.3.31 | - | -
L-leucine transport via ABC system (periplasm) | ATP [cytosol] + H2O [cytosol] + L-Leucine [periplasm] → ADP [cytosol] + H+ [cytosol] + Phosphate [cytosol] + L-Leucine [cytosol] | several | - | - | -
CO2 transport via diffusion ( cytosol to periplasm ) | CO2 [cytosol] → CO2 [periplasm] | several | - | - | -
L-arginine transport via ABC system (periplasm) | ATP [cytosol] + H2O [cytosol] + L-Arginine [periplasm] → ADP [cytosol] + H+ [cytosol] + Phosphate [cytosol] + L-Arginine [cytosol] | several | 3.6.3.21 | - | -
co transport via diffusion (periplasm to cytosol) | Carbon monoxide [periplasm] ⇌ Carbon monoxide [cytosol] | several | - | - | -
L-lysine transport via ABC system (periplasm) | ATP [cytosol] + H2O [cytosol] + L-Lysine [periplasm] → ADP [cytosol] + H+ [cytosol] + Phosphate [cytosol] + L-Lysine [cytosol] | several | 3.6.3.21 | - | -
calcium transport via ABC system (periplasm) | ATP [cytosol] + H2O [cytosol] + Calcium [periplasm] → ADP [cytosol] + H+ [cytosol] + Phosphate [cytosol] + Calcium [cytosol] | several | 3.6.3, 3.6.3.8 | - | -
Nitrate transport via ABC system (periplasm) | ATP [cytosol] + H2O [cytosol] + Nitrate [periplasm] → ADP [cytosol] + H+ [cytosol] + Phosphate [cytosol] + Nitrate [cytosol] | several | 3.6.3.26 | - | -
spermidine transport via ABC system (periplasm) | ATP [cytosol] + H2O [cytosol] + Spermidine [periplasm] → ADP [cytosol] + H+ [cytosol] + Phosphate [cytosol] + Spermidine [cytosol] | several | 3.6.3.31 | - | -
H2O transport via diffusion (periplasm) | H2O [periplasm] ⇌ H2O [cytosol] | several | - | - | -
L-glutamine transport via ABC system (periplasm) | ATP [cytosol] + H2O [cytosol] + L-Glutamine [periplasm] → ADP [cytosol] + H+ [cytosol] + Phosphate [cytosol] + L-Glutamine [cytosol] | several | 3.6.3.21 | - | -
Cyanate transport via proton symport (periplasm) | H+ [periplasm] + Cyanate [periplasm] → H+ [cytosol] + Cyanate [cytosol] | several | - | - | -